883081.3 (emmamglass/ProbioticsAndWomensHealth): One carbon pool by folate
Organism: Alloiococcus otitis ATCC 51267
16 reactions and 11 genes.
The model file names no subsystems; reactions are grouped by the subsystem or pathway that their identifiers have in BiGG, VMH, KEGG or MetaCyc, so a group may be only a fragment of its pathway.
The model names genes by KEGG entries, such as psyt:DSAG12_00815. These are probably homologs, not this organism's own genes.

reaction | equation | compartment | EC | gene rule | PMID
5-Formyltetrahydrofolate:L-glutamate N-formiminotransferase | 5-Formyltetrahydrofolate + L-Glutamate => N-Formyl-L-glutamate + H+ + Tetrahydrofolate | cytosol | 2.1.2.5 | psyt:DSAG12_00815 or vte:BHY08_07575 | -
10-Formyltetrahydrofolate:L-methionyl-tRNA N-formyltransferase | 10-Formyltetrahydrofolate + L-Methionyl-tRNA <=> N-Formylmethionyl-tRNA + H+ + Tetrahydrofolate | cytosol | 2.1.2.9 | dpm:FNV33_03595 or eat:EAT1b_2867 | -
N2-Formyl-N1-(5-phospho-D-ribosyl)glycinamide formyltransferase | N-Formyl-GAR + 2 H+ + Tetrahydrofolate <=> GAR + H2O + 5-10-Methenyltetrahydrofolate | cytosol | 2.1.2.2 | bto:WQG_11110 | -
5-Formiminotetrahydrofolate ammonia-lyase (cyclizing) | 5-Formiminotetrahydrofolate + 2 H+ <=> 5-10-Methenyltetrahydrofolate + NH3 | cytosol | 4.3.1.4 | psyt:DSAG12_00815 | -
Methenyltetrahydrofolate Cyclohydrolase | H+ + 10-Formyltetrahydrofolate <=> H2O + 5-10-Methenyltetrahydrofolate | cytosol | 3.5.4.9 | marr:BKP56_04625 | -
Methylenetetrahydrofolate Dehydrogenase (Nadp+) | NADPH + 5-10-Methenyltetrahydrofolate <=> NADP + 5-10-Methylenetetrahydrofolate | cytosol | 1.5.1.5 | marr:BKP56_04625 | -
5-methyltetrahydrofolate:NAD+ oxidoreductase | NAD + 5-Methyltetrahydrofolate <=> NADH + H+ + 5-10-Methylenetetrahydrofolate | cytosol | 1.5.1.20 | - | -
5,6,7,8-Tetrahydrofolate:Nadp+ Oxidoreductase | Folate + 2 NADPH + 2 H+ <=> 2 NADP + Tetrahydrofolate | cytosol | 1.5.1.3 | jar:G7057_10685 | -
5,6,7,8-tetrahydrofolate:NADP+ oxidoreductase | NADP + Tetrahydrofolate <=> NADPH + H+ + Dihydrofolate | cytosol | 1.5.1.3 | jar:G7057_10685 | -
Dihydrofolate:NAD+ oxidoreductase | NAD + Dihydrofolate <=> NADH + H+ + Folate | cytosol | 1.5.1.3 | jar:G7057_10685 | -
5,6,7,8-Tetrahydrofolate:NAD+ oxidoreductase | 2 NAD + Tetrahydrofolate <=> 2 NADH + 2 H+ + Folate | cytosol | 1.5.1.3 | jar:G7057_10685 | -
Dihydrofolate:NADP+ oxidoreductase | NADP + Dihydrofolate <=> NADPH + H+ + Folate | cytosol | 1.5.1.3 | jar:G7057_10685 | -
5,6,7,8-Tetrahydrofolate:NAD+ oxidoreductase | NADH + H+ + Dihydrofolate <=> NAD + Tetrahydrofolate | cytosol | 1.5.1.3 | jar:G7057_10685 | -
Formate--Tetrahydrofolate Ligase | ATP + Formate + Tetrahydrofolate <=> ADP + Phosphate + 10-Formyltetrahydrofolate | cytosol | 6.3.4.3 | dpm:FNV33_00525 | -
5-Formyltetrahydrofolate Cyclo-Ligase | ATP + 5-Formyltetrahydrofolate => ADP + Phosphate + 5-10-Methenyltetrahydrofolate | cytosol | 6.3.3.2 | marr:BKP56_04630 or rum:CK1_06990 | -
RXN-6321 | H+ + 5-Formyltetrahydrofolate => H2O + 5-10-Methenyltetrahydrofolate | cytosol | 2.1.2.10 | asan:AWM72_02830 | -